One subsystem of AGORA2 Staphylococcus aureus subsp aureus NN50, a genome-scale metabolic model of Staphylococcus aureus subsp aureus NN50, version 2.01: 4 reactions and 3 genes.

reaction | equation | compartment | EC | gene rule | PMID
Aminobutyraldehyde Dehydrogenase | 4-Aminobutanal + H2O + NAD+ → 4-Aminobutanoate + 2 H+ + NADH | cytosol | 1.2.1.-, 1.2.1.19, 1.2.1.3 | NN50_RS00695 or NN50_RS02075 | -
4-Aminobutyraldehyde:nad[c]+ oxidoreductase | 4-Aminobutanal + H2O + NADP+ ⇌ 4-Aminobutanoate + 2 H+ + NADPH | cytosol | 1.2.1.3 | NN50_RS00695 or NN50_RS02075 | -
Aspartate 1-Decarboxylase | L-aspartate + H+ → beta-alanine + CO2 | cytosol | 4.1.1.11, 4.1.1.15 | 1112349.3.2112.peg | -
Beta-Aminopropion Aldehyde:NAD+ Oxidoreductase | beta-Aminopropion aldehyde + H2O + NAD+ → beta-alanine + 2 H+ + NADH | cytosol | - | NN50_RS00695 or NN50_RS02075 | -

Subsystem: Beta-alanine metabolism